One subsystem of Stanieria-Cyanosphaera (paromita98/RECONSTRUCTION-OF-GENOME-SCALE-METABOLIC-MODEL), a genome-scale metabolic model of Stanieria cyanosphaera: 17 reactions and 2 genes.

1. ATP:2'-deoxy-5-hydroxymethylcytidine-5'-diphosphate phosphotransferase, EC 2.7.4.6
   ATP + 2'-Deoxy-5-hydroxymethylcytidine-5'-diphosphate ⇌ ADP + 2'-Deoxy-5-hydroxymethylcytidine-5'-triphosphate  (cytosol)
   KEGG R00139; MetaNetX MNXR106405

2. ATP:UDP phosphotransferase, EC 2.7.4.6
   ATP + UDP ⇌ ADP + UTP  (cytosol)
   KEGG R00156; MetaNetX MNXR101935

3. ATP:GDP phosphotransferase, EC 2.7.4.6
   ATP + GDP ⇌ ADP + GTP  (cytosol)
   KEGG R00330; MetaNetX MNXR96119

4. ATP:nucleoside-diphosphate phosphotransferase, EC 2.7.4.6
   ATP + NDP ⇌ ADP + NTP  (cytosol)
   KEGG R00331; MetaNetX MNXR106478

5. ATP:CDP phosphotransferase, EC 2.7.4.6
   ATP + CDP ⇌ ADP + CTP  (cytosol)
   KEGG R00570; MetaNetX MNXR101936

6. ATP:IDP phosphotransferase, EC 2.7.4.6
   ATP + IDP ⇌ ADP + ITP  (cytosol)
   KEGG R00722; MetaNetX MNXR101941

7. ATP:dTDP phosphotransferase, EC 2.7.4.6
   ATP + dTDP ⇌ ADP + TTP  (cytosol)
   KEGG R02093; MetaNetX MNXR101937

8. ATP:dIDP phosphotransferase, EC 2.7.4.6
   ATP + dIDP ⇌ ADP + dITP  (cytosol)
   KEGG R03530; MetaNetX MNXR101934

9. ATP:dADP phosphotransferase, EC 2.7.4.6
   ATP + dADP ⇌ ADP + dATP  (cytosol)
   KEGG R01137; MetaNetX MNXR101940

10. ATP:dGDP phosphotransferase, EC 2.7.4.6
   ATP + dGDP ⇌ ADP + dGTP  (cytosol)
   KEGG R01857; MetaNetX MNXR96118

11. ATP:dCDP phosphotransferase, EC 2.7.4.6
   ATP + dCDP ⇌ ADP + dCTP  (cytosol)
   KEGG R02326; MetaNetX MNXR101939

12. ATP:dUDP phosphotransferase, EC 2.7.4.6
   ATP + dUDP ⇌ ADP + dUTP  (cytosol)
   KEGG R02331; MetaNetX MNXR101938

13. 2'-Deoxyadenosine 5'-diphosphate:oxidized-thioredoxin 2'-oxidoreductase, EC 1.17.4.1
   ADP + trdrd → H2O + dADP + trdox  (cytosol)
   Genes: NC_019748_1_3769326_3771527 and NC_019748_1_3772495_3773493
   KEGG R02017; MetaNetX MNXR104060

14. 2'-Deoxyribonucleoside diphosphate:oxidized-thioredoxin 2'-oxidoreductase, EC 1.17.4.1
   H2O + trdox + 2'-Deoxyribonucleoside diphosphate ⇌ trdrd + Ribonucleoside diphosphate  (cytosol)
   Genes: NC_019748_1_3769326_3771527 and NC_019748_1_3772495_3773493
   KEGG R04294; MetaNetX MNXR108790

15. 2'-Deoxyguanosine 5'-diphosphate:oxidized-thioredoxin 2'-oxidoreductase, EC 1.17.4.1
   GDP + trdrd → H2O + dGDP + trdox  (cytosol)
   Genes: NC_019748_1_3769326_3771527 and NC_019748_1_3772495_3773493
   KEGG R02019; MetaNetX MNXR104062

16. 2'-Deoxyuridine 5'-diphosphate:oxidized-thioredoxin 2'-oxidoreductase, EC 1.17.4.1
   UDP + trdrd → H2O + dUDP + trdox  (cytosol)
   Genes: NC_019748_1_3769326_3771527 and NC_019748_1_3772495_3773493
   KEGG R02018; MetaNetX MNXR104066

17. 2'-Deoxycytidine diphosphate:oxidized-thioredoxin 2'-oxidoreductase, EC 1.17.4.1
   CDP + trdrd → H2O + dCDP + trdox  (cytosol)
   Genes: NC_019748_1_3769326_3771527 and NC_019748_1_3772495_3773493
   KEGG R02024; MetaNetX MNXR104064

Subsystem: guanosine deoxyribonucleotides de novo biosynthesis II